Cardiolipin Biosynthesis CL(18:0/22:5(7Z,10Z,13Z,16Z,19Z)/16:0/18:2(9Z,12Z)) (SMP0651367)

Organism: Rattus norvegicus
Category: Metabolite Pathway / Metabolic
Propagated by homology from SMP0213486

Description:
Cardiolipin (CL) is an important component of the inner mitochondrial membrane where it constitutes about 20% of the total lipid composition. It is essential for the optimal function of numerous enzymes that are involved in mitochondrial energy metabolism (Wikipedia). Cardiolipin biosynthesis occurs mainly in the mitochondria, but there also exists an alternative synthesis route for CDP-diacylglycerol that takes place in the endoplasmic reticulum. This second route may supplement this pathway. All membrane-localized enzymes are coloured dark green in the image. First, dihydroxyacetone phosphate (or glycerone phosphate) from glycolysis is used by the cytosolic enzyme glycerol-3-phosphate dehydrogenase [NAD(+)] to synthesize sn-glycerol 3-phosphate. Second, the mitochondrial outer membrane enzyme glycerol-3-phosphate acyltransferase esterifies an acyl-group to the sn-1 position of sn-glycerol 3-phosphate to form 1-acyl-sn-glycerol 3-phosphate (lysophosphatidic acid or LPA). Third, the enzyme 1-acyl-sn-glycerol-3-phosphate acyltransferase converts LPA into phosphatidic acid (PA or 1,2-diacyl-sn-glycerol 3-phosphate) by esterifying an acyl-group to the sn-2 position of the glycerol backbone. PA is then transferred to the inner mitochondrial membrane to continue cardiolipin synthesis. Fourth, magnesium-dependent phosphatidate cytidylyltransferase catalyzes the conversion of PA into CDP-diacylglycerol. Fifth, CDP-diacylglycerol--glycerol-3-phosphate 3-phosphatidyltransferase synthesizes phosphatidylglycerophosphate (PGP). Sixth, phosphatidylglycerophosphatase and protein-tyrosine phosphatase dephosphorylates PGP to form phosphatidylglycerol (PG). Last, cardiolipin synthase catalyzes the synthesis of cardiolipin by transferring a phosphatidyl group from a second CDP-diacylglycerol to PG. It requires a divalent metal cation cofactor.

References:
PMID 15057822, PMID 22673903, PMID 15489334, PMID 15632090